1343064.4 (emmamglass/PATHGENN): Streptomycin biosynthesis
Organism: Staphylococcus aureus subsp. aureus ST772-MRSA-V
4 reactions and 11 genes.
The model file names no subsystems; reactions are grouped by the subsystem or pathway that their identifiers have in BiGG, VMH, KEGG or MetaCyc, so a group may be only a fragment of its pathway.
Identifiers like mtim:DIR46_18455 are KEGG genes, often of other species, which seem to stand in for this genome's matching genes.

reaction | equation | compartment | EC | gene rule | PMID
Hexokinase | D-Glucose + ATP ⇌ ADP + H+ + D-glucose-6-phosphate | cytosol | 2.7.1.1, 2.7.1.2 | mtim:DIR46_18455 or mnr:ACZ75_24340 or bkw:BkAM31D_08240 or sam:MW1499 or hee:hmeg3_19115 or para:BTO02_05230 | -
Myo-Inositol-1(Or 4)-Monophosphatase | Inositol 3-phosphate + H2O → Phosphate + L-Inositol | cytosol | 3.1.3.25 | sav:SAV2311 or sam:MW0990 | -
myo-Inositol:NAD+ 2-oxidoreductase | NAD + L-Inositol ⇌ 2-Inosose + NADH + H+ | cytosol | 1.1.1.18 | pswu:SY83_02090 or muh:HYN43_022425 | -
Dttp:Alpha-D-Glucose-1-Phosphate Thymidylyltransferase | Glucose-1-phosphate + TTP ⇌ PPi + dTDPglucose | cytosol | 2.7.7.24 | halj:G9465_08355 | -